AGORA2 Pseudomonas fluorescens NCIMB 11764: Citric acid cycle
Organism: Pseudomonas fluorescens NCIMB 11764
25 reactions and 25 genes.
Reactions are grouped by the subsystem they have in other AGORA2 strains.

- FADH2 + Ubiquinone-8 <=> FAD + Ubiquinol-8 in the cytoplasm. succinate dehyrdogenase (EC 1.3.99.1), encoded by (B723_RS14140 and B723_RS14145) or B723_RS14130 or B723_RS14135. MetaNetX MNXR84240.
- 3-Carboxy-1-hydroxypropyl-ThPP + lipoamide <=> S-Succinyldihydrolipoamide + Thiamine diphosphate in the cytoplasm. 3-Carboxy-1-hydroxypropyl-ThPP:lipoamide (EC 1.2.4.2), encoded by 1221522.3.819_13.peg or 1221522.3.820_12.peg or 1221522.3.821_11.peg. MetaNetX MNXR79613.
- 2-Oxoglutarate + H+ + Thiamine diphosphate => 3-Carboxy-1-hydroxypropyl-ThPP + CO2 in the cytoplasm. 2-oxoglutarate dehydrogenase (EC 1.2.4.2), encoded by 1221522.3.819_13.peg or 1221522.3.820_12.peg or 1221522.3.821_11.peg. MetaNetX MNXR70375.
- Citrate <=> cis-Aconitate + H2O in the cytoplasm. aconitase (half-reaction A, Citrate hydro-lyase) (EC 4.2.1.3), encoded by B723_RS23205 or (B723_RS15335 and B723_RS23205). MetaNetX MNXR443.
- cis-Aconitate + H2O <=> Isocitrate in the cytoplasm. aconitase (half-reaction B, Isocitrate hydro-lyase) (EC 4.2.1.3), encoded by B723_RS23205 or (B723_RS23205 and B723_RS15335). MetaNetX MNXR30609.
- Isocitrate + NAD+ => 2-Oxoglutarate + CO2 + NADH in the cytoplasm. isocitrate dehydrogenase NAD irreversible, no gene assigned.
- Isocitrate + NADP+ => 2-Oxoglutarate + CO2 + NADPH in the cytoplasm. Isocitrate Dehydrogenase (NADP) (EC 1.1.1.42), encoded by 1221522.3.3275_10.peg or 1221522.3.3275_10.peg or 1221522.3.3276_7.peg.
- Isocitrate => glyoxylate + Succinate in the cytoplasm. Isocitrate lyase (EC 4.1.3.1), encoded by 1221522.3.3267_41.peg. MetaNetX MNXR31733.
- FAD + Succinate => FADH2 + Fumarate in the cytoplasm. succinate dehydrogenase, no gene assigned.
- Fumarate + Menaquinol 8 => Menaquinone 8 + Succinate in the cytoplasm. fumarate reductase (EC 1.3.99.1), encoded by 1221522.3.822_23.peg or 1221522.3.823_22.peg. MetaNetX MNXR26704.
- L-malate + Menaquinone 8 => Menaquinol 8 + Oxaloacetate in the cytoplasm. Malate dehydrogenase (menaquinone 8 as acceptor) (EC 1.1.5.4), encoded by 1221522.3.4610_40.peg. MetaNetX MNXR26688.
- Acetyl-CoA + H2O + Oxaloacetate => Citrate + CoA + H+ in the cytoplasm. citrate synthase (EC 2.3.3.1, 2.3.3.16, 2.3.3.3), no gene assigned.
- Citrate => Acetate + Oxaloacetate in the cytoplasm. Citrate Lyase (EC 4.1.3.6), no gene assigned. Rhea 10763; KEGG R00362; MetaNetX MNXR96731.
- L-malate + NAD+ <=> H+ + NADH + Oxaloacetate in the cytoplasm. Malate Dehydrogenase (EC 1.1.1.299, 1.1.1.37), no gene assigned. Rhea 21435; KEGG R00342; MetaNetX MNXR101439.
- Citrate + CoA + H+ <=> Acetyl-CoA + H2O + Oxaloacetate in the cytoplasm. Oxaloacetate synthase, reversible (EC 2.3.3.1, 2.3.3.3, 4.1.3.7), encoded by 1221522.3.826.peg. MetaNetX MNXR1298.
- ATP + Oxaloacetate => ADP + CO2 + Phosphoenolpyruvate in the cytoplasm. phosphoenolpyruvate carboxykinase (EC 4.1.1.49), encoded by B723_RS06375.
- Menaquinone 8 + Succinate => Fumarate + Menaquinol 8 in the cytoplasm. succinate dehydrogenase (irreversible) (menaquinone8), encoded by 1221522.3.824_33.peg or 1221522.3.825_29.peg.
- 2-Demethylmenaquinol 8 + Fumarate => 2-Demethylmenaquinone 8 + Succinate in the cytoplasm. fumarate reductase (EC 1.3.99.1), encoded by 1221522.3.822_23.peg or 1221522.3.823_22.peg. MetaNetX MNXR69006.
- Ubiquinone-8 + Succinate => Fumarate + Ubiquinol-8 in the cytoplasm. succinate dehydrogenase (irreversible) (EC 1.3.5.2), encoded by 1221522.3.824_33.peg or 1221522.3.825_29.peg. MetaNetX MNXR69008.
- Fumarate + Ubiquinol-8 => Ubiquinone-8 + Succinate in the cytoplasm. fumarate reductase (EC 1.3.99.1), no gene assigned.
- ATP + CoA + Succinate <=> ADP + phosphate + Succinyl-CoA in the cytoplasm. succinyl-CoA synthetase (ADP-forming) (EC 6.2.1.5), encoded by 1221522.3.817_20.peg or 1221522.3.818_21.peg. MetaNetX MNXR4958.
- dihydrolipoamide + Succinyl-CoA => S-Succinyldihydrolipoamide + CoA in the cytoplasm. succinyl-CoA:enzyme N6-(dihydrolipoyl)lysine S-succinyltransferase, irreversible, encoded by 1221522.3.819_13.peg or 1221522.3.820_12.peg or 1221522.3.821_11.peg.
- Fumarate + H2O <=> L-malate in the cytoplasm. Fumarase (EC 4.2.1.2), encoded by 1221522.3.43_36.peg or 1221522.3.4358_34.peg. Rhea 12463; KEGG R01082; MetaNetX MNXR99705.
- FAD + L-malate => FADH2 + Oxaloacetate in the cytoplasm. (S)-Malate:FAD oxidoreductase, irreversible, encoded by B723_RS18425 or B723_RS31440.
- L-malate + Ubiquinone-8 => Oxaloacetate + Ubiquinol-8 in the cytoplasm. Malate dehydrogenase (ubiquinone 8 as acceptor) (EC 1.1.5.4), encoded by 1221522.3.4610_40.peg. MetaNetX MNXR69427.